BbovisT2Bo (maureencarey/paradigm): Intracellular demand
Organism: an organism or community that the file does not name
1 reaction.
The model file names no subsystems; reactions are grouped by the subsystem or pathway that their identifiers have in BiGG, VMH, KEGG or MetaCyc, so a group may be only a fragment of its pathway.

Boundary reactions, cytosol, leaves the system: biomass.